One subsystem of genome-scale metabolic model for Pseudomonas aeruginosa PAO1 (medeirosfilho1/Integration-paeruginosa), a genome-scale metabolic model of Pseudomonas aeruginosa PAO1: 25 reactions and 57 genes.

1. Acetyl phosphate phosphohydrolase, EC 3.6.1.7
   H2O + Acetylphosphate => Phosphate + Acetate + 2 H+  (cytosol)
   Genes: PA0954
   Note: PROTEIN_ASSOCIATION: PA0954
PROTEIN_CLASS: 3.6.1.7
SOURCE: Opt208964
DGR: -1.46
DGR_ERROR: 0.9
KEGG: R00317
METACYC: null
BIGG: ACYP_2
IMO1056: null
KEGG_PATHWAY: Pyruvate metabolism
METACYC_PATHWAY: null
MODELSEED_PATHWAY: Scenario:Pyruvate metabolism II/ acetyl-CoA, acetogenesis from pyruvate/Acetate to AcetylCoA;Scenario:Pyruvate metabolism II/ acetyl-CoA, acetogenesis from pyruvate/Pyruvate to AcetylCoA;Scenario:Pyruvate metabolism II/ acetyl-CoA, acetogenesis from pyruvate/Acetaldehyde to AcetylCoA
REFERENCES: null

2. Acetate:CoA ligase (AMP-forming), EC 6.2.1.1
   ATP + CoA + Acetate + H+ => PPi + AMP + Acetyl-CoA  (cytosol)
   Genes: (acsA [PA0887]) or (PA2555) or (PA3568) or (acsB [PA4733])
   Note: PROTEIN_ASSOCIATION: PA3568 or AcsA or AcsB or PA2555
PROTEIN_CLASS: 6.2.1.1
SOURCE: iMO1056|Opt208964
DGR: -20.01
DGR_ERROR: 1.33
KEGG: R00235
METACYC: ACETATE--COA-LIGASE-RXN.c
BIGG: ACS|ACS1|ACSr
IMO1056: ACS
KEGG_PATHWAY: Glycolysis / Gluconeogenesis|Methane metabolism|Carbon fixation pathways in prokaryotes
METACYC_PATHWAY: ACETATEUTIL-PWY|Alcohol-Degradation|Amino-Acid-Degradation|CARBOXYLATES-DEG|Degradation|Ethanol-Degradation|GLUDEG-II-PWY|GLUTAMATE-DEG|PWY-6672|PWY0-1313|PWY66-161|PWY66-162|PWY66-21|SECONDARY-METABOLITE-DEGRADATION|TERPENOID-DEG
MODELSEED_PATHWAY: Scenario:Pyruvate m

3. L-Malate glyoxylate-lyase (CoA-acetylating), EC 2.3.3.9, 4.1.3.2
   H2O + Acetyl-CoA + Glyoxalate => CoA + H+ + L-Malate  (cytosol)
   Genes: glcB [PA0482]
   Note: PROTEIN_ASSOCIATION: GlcB
PROTEIN_CLASS: 2.3.3.9
SOURCE: iMO1056|Opt208964
DGR: 8.97
DGR_ERROR: 1.26
KEGG: R00472
METACYC: MALSYN-RXN.c
BIGG: DAL7|MALS|MLS1
IMO1056: MALS
KEGG_PATHWAY: Pyruvate metabolism|Glyoxylate and dicarboxylate metabolism
METACYC_PATHWAY: Alcohol-Degradation|CARBOXYLATES-DEG|Degradation|Energy-Metabolism|GLYCOL-GLYOXDEG-PWY|GLYCOLYSIS-TCA-GLYOX-BYPASS|GLYCOLYSIS-VARIANTS|GLYOXDEG-PWY|GLYOXYLATE-BYPASS|Glycolate-Degradation|P105-PWY|PWY-561|PWY-6728|PWY-6969|TCA-GLYOX-BYPASS|TCA-VARIANTS
MODELSEED_PATHWAY: Scenario:Glyoxylate bypass/AcetylCoA and Glyoxylate to Oxaloacetat

4. (S)-Malate:NADP+ oxidoreductase(oxaloacetate-decarboxylating), EC 1.1.1.40
   NADP + L-Malate => NADPH + CO2 + Pyruvate  (cytosol)
   Genes: PA5046
   Note: PROTEIN_ASSOCIATION: PA5046
PROTEIN_CLASS: 1.1.1.40
SOURCE: iMO1056|Opt208964
DGR: 1.32
DGR_ERROR: 1.22
KEGG: R00216
METACYC: MALIC-NADP-RXN.c
BIGG: ME2
IMO1056: ME2
KEGG_PATHWAY: Pyruvate metabolism|Carbon fixation in photosynthetic organisms
METACYC_PATHWAY: Biosynthesis|CARBO-BIOSYNTHESIS|Carbohydrates-Biosynthesis|Energy-Metabolism|GLUCONEO-PWY|Gluconeogenesis|PWY-241|Photosynthesis
MODELSEED_PATHWAY: Scenario:Pyruvate metabolism I/ anaplerotic reactions, PEP/Phosphoenolpyruvate to Oxaloacetate;Scenario:Pyruvate metabolism I/ anaplerotic reactions, PEP/Malate to Pyruvate;Scenario:Pyruvate 

5. ATP:pyruvate,water phosphotransferase, EC 2.7.9.2
   H2O + ATP + Pyruvate => Phosphate + AMP + Phosphoenolpyruvate + H+  (cytosol)
   Genes: ppsA [PA1770]
   Note: PROTEIN_ASSOCIATION: PpsA
PROTEIN_CLASS: 2.7.9.2
SOURCE: iMO1056|Opt208964
DGR: -21.27
DGR_ERROR: 0.99
KEGG: R00199
METACYC: PEPSYNTH-RXN.c
BIGG: PPS
IMO1056: PPS
KEGG_PATHWAY: Pyruvate metabolism|Methane metabolism|Carbon fixation pathways in prokaryotes
METACYC_PATHWAY: ANAEROFRUCAT-PWY|Autotrophic-CO2-Fixation|Biosynthesis|C1-COMPOUNDS|CARBO-BIOSYNTHESIS|CARBOXYLATES-DEG|CO2-Fixation|Carbohydrates-Biosynthesis|Carbohydrates-Degradation|Degradation|Energy-Metabolism|Fermentation|GLUCONEO-PWY|GLYCOLYSIS|GLYCOLYSIS-E-D|GLYCOLYSIS-TCA-GLYOX-BYPASS|GLYCOLYSIS-VARIANTS|Gluconeogenesis|P23-PWY|P44

6. Orthophosphate:oxaloacetate carboxyl-lyase (phosphorylating), EC 4.1.1.31
   H2O + CO2 + Phosphoenolpyruvate => Phosphate + Oxaloacetate + 2 H+  (cytosol)
   Genes: ppc [PA3687]
   Note: PROTEIN_ASSOCIATION: Ppc
PROTEIN_CLASS: 4.1.1.31
SOURCE: iMO1056|Opt208964
DGR: -3
DGR_ERROR: 1.08
KEGG: R00345
METACYC: null
BIGG: PPC
IMO1056: PPC
KEGG_PATHWAY: Pyruvate metabolism|Methane metabolism|Carbon fixation in photosynthetic organisms|Carbon fixation pathways in prokaryotes
METACYC_PATHWAY: null
MODELSEED_PATHWAY: Scenario:Pyruvate metabolism I/ anaplerotic reactions, PEP/Malate to Pyruvate;Scenario:Fermentations/ Mixed acid/Pyruvate to Ethanol and Formate;Scenario:Pyruvate metabolism I/ anaplerotic reactions, PEP/Oxaloacetate to Pyruvate;Scenario:Pyruvate metabolism I/ anaplerotic 

7. Oxaloacetate carboxy-lyase, EC 1.1.1.38, 1.1.1.40, 4.1.1.112
   Oxaloacetate + H+ => CO2 + Pyruvate  (cytosol)
   Genes: PA4872
   Note: PROTEIN_ASSOCIATION: PA4872
PROTEIN_CLASS: 4.1.1.3
SOURCE: iMO1056
DGR: -4.9
DGR_ERROR: 0.53
KEGG: R00217
METACYC: OXALODECARB-RXN.c
BIGG: OAADC|OXDE
IMO1056: OXDE
KEGG_PATHWAY: Pyruvate metabolism
METACYC_PATHWAY: AROMATIC-COMPOUNDS-DEGRADATION|Degradation|METHYLGALLATE-DEGRADATION-PWY|P184-PWY|PWY-6338|PWY-6339|Protocatechuate-Degradation
MODELSEED_PATHWAY: Scenario:Pyruvate metabolism I/ anaplerotic reactions, PEP/Phosphoenolpyruvate to Oxaloacetate;Scenario:Pyruvate metabolism I/ anaplerotic reactions, PEP/Malate to Pyruvate;Scenario:Pyruvate metabolism I/ anaplerotic reactions, PEP/Pyruva

8. pyruvate:NAD+ 2-oxidoreductase (CoA-acetylating), EC 1.2.1.-, 1.2.1.M10, 1.2.4.1
   NAD + CoA + Pyruvate => NADH + CO2 + Acetyl-CoA  (cytosol)
   Genes: (lpdG [PA1587] and PA3415 and aceE [PA5015]) or (lpdG [PA1587] and PA4152 and aceE [PA5015]) or (lpdG [PA1587] and aceE [PA5015] and aceF [PA5016]) or (lpdV [PA2250] and PA3415 and aceE [PA5015]) or (lpdV [PA2250] and PA4152 and aceE [PA5015]) or (lpdV [PA2250] and aceE [PA5015] and aceF [PA5016]) or (PA3415 and lpd3 [PA4829] and aceE [PA5015]) or (PA4152 and lpd3 [PA4829] and aceE [PA5015]) or (lpd3 [PA4829] and aceE [PA5015] and aceF [PA5016]) or (lpdG [PA1587] and PA3415 and PA3416 and PA3417) or (lpdG [PA1587] and PA3415 and PA3416 and PA4150) or (lpdG [PA1587] and PA3415 and PA3417 and acoB [PA4151]) or (lpdG [PA1587] and PA3415 and PA4150 and acoB [PA4151]) or (lpdG [PA1587] and PA3416 and PA3417 and PA4152) or (lpdG [PA1587] and PA3416 and PA3417 and aceF [PA5016]) or (lpdG [PA1587] and PA3416 and PA4150 and PA4152) or (lpdG [PA1587] and PA3416 and PA4150 and aceF [PA5016]) or (lpdG [PA1587] and PA3417 and acoB [PA4151] and PA4152) or (lpdG [PA1587] and PA3417 and acoB [PA4151] and aceF [PA5016]) or (lpdG [PA1587] and PA4150 and acoB [PA4151] and PA4152) or (lpdG [PA1587] and PA4150 and acoB [PA4151] and aceF [PA5016]) or (lpdV [PA2250] and PA3415 and PA3416 and PA3417) or (lpdV [PA2250] and PA3415 and PA3416 and PA4150) or (lpdV [PA2250] and PA3415 and PA3417 and acoB [PA4151]) or (lpdV [PA2250] and PA3415 and PA4150 and acoB [PA4151]) or (lpdV [PA2250] and PA3416 and PA3417 and PA4152) or (lpdV [PA2250] and PA3416 and PA3417 and aceF [PA5016]) or (lpdV [PA2250] and PA3416 and PA4150 and PA4152) or (lpdV [PA2250] and PA3416 and PA4150 and aceF [PA5016]) or (lpdV [PA2250] and PA3417 and acoB [PA4151] and PA4152) or (lpdV [PA2250] and PA3417 and acoB [PA4151] and aceF [PA5016]) or (lpdV [PA2250] and PA4150 and acoB [PA4151] and PA4152) or (lpdV [PA2250] and PA4150 and acoB [PA4151] and aceF [PA5016]) or (PA3415 and PA3416 and PA3417 and lpd3 [PA4829]) or (PA3415 and PA3416 and PA4150 and lpd3 [PA4829]) or (PA3415 and PA3417 and acoB [PA4151] and lpd3 [PA4829]) or (PA3415 and PA4150 and acoB [PA4151] and lpd3 [PA4829]) or (PA3416 and PA3417 and PA4152 and lpd3 [PA4829]) or (PA3416 and PA3417 and lpd3 [PA4829] and aceF [PA5016]) or (PA3416 and PA4150 and PA4152 and lpd3 [PA4829]) or (PA3416 and PA4150 and lpd3 [PA4829] and aceF [PA5016]) or (PA3417 and acoB [PA4151] and PA4152 and lpd3 [PA4829]) or (PA3417 and acoB [PA4151] and lpd3 [PA4829] and aceF [PA5016]) or (PA4150 and acoB [PA4151] and PA4152 and lpd3 [PA4829]) or (PA4150 and acoB [PA4151] and lpd3 [PA4829] and aceF [PA5016])
   Note: PROTEIN_ASSOCIATION: (AceE or ((PA3417 or PA4150) and (PA3416 or AcoB))) and (PA3415 or AceF or PA4152) and (LpdV or Lpd3 or LpdG)
PROTEIN_CLASS: 1.2.1.-
SOURCE: iMO1056
DGR: -8.14
DGR_ERROR: 1.6
KEGG: R00209
METACYC: PYRUVDEH-RXN.c
BIGG: PDH
IMO1056: PDH
KEGG_PATHWAY: null
METACYC_PATHWAY: ANAEROBIC-RESPIRATION|ANARESP1-PWY|Energy-Metabolism|Fermentation|GLYCOLYSIS-TCA-GLYOX-BYPASS|GLYCOLYSIS-VARIANTS|P41-PWY|PWY-5482|PWY-5537|PWY-6886|Pyruvate-Degradation|Respiration|TCA-VARIANTS
MODELSEED_PATHWAY: null
REFERENCES: null

9. Acetoin dehydrogenase, EC 2.3.1.190
   NAD + CoA + ACTN <=> NADH + Acetyl-CoA + H+ + Acetaldehyde  (cytosol)
   Genes: PA4150 and acoB [PA4151] and PA4152
   Note: PROTEIN_ASSOCIATION: PA4150 and AcoB and PA4152
PROTEIN_CLASS: 2.3.1.190
SOURCE: Opt208964
DGR: 0.62
DGR_ERROR: 1.6
KEGG: R09524
METACYC: RXN-9718.c.cornexp.ACETOIN
BIGG: null
IMO1056: null
KEGG_PATHWAY: null
METACYC_PATHWAY: Carbohydrates-Degradation|Degradation|PWY-6028
MODELSEED_PATHWAY: null
REFERENCES: null

10. Ethanol:NAD+ oxidoreductase, EC 1.1.1.1, 1.1.1.71
   NAD + Ethanol <=> NADH + H+ + Acetaldehyde  (cytosol)
   Genes: (adhC [PA3629]) or (adhA [PA5427])
   Note: PROTEIN_ASSOCIATION: AdhC or AdhA
PROTEIN_CLASS: 1.1.1.1
SOURCE: Opt208964
DGR: 5.78
DGR_ERROR: 1.26
KEGG: R00754
METACYC: ALCOHOL-DEHYDROG-RXN.c|ALCOHOL-DEHYDROGENASE-NADP+-RXN.c.metaexp.ACETALD_ETOH_NAD_NADH
BIGG: ADH1|ADH2|ADH4|ADH5|ALCD1|ALCD2if|ALCD2ir|ALCD2m|ALCD2x|SFA1_2
IMO1056: null
KEGG_PATHWAY: Glycolysis / Gluconeogenesis
METACYC_PATHWAY: Alcohol-Degradation|Biosynthesis|CARBOXYLATES-DEG|Carbohydrates-Biosynthesis|Carbohydrates-Degradation|Degradation|ETOH-ACETYLCOA-ANA-PWY|Energy-Metabolism|Ethanol-Degradation|FERMENTATION-PWY|Fermentation|Other-Degradation|P122-PWY|P161-PWY|P441-

11. Acetaldehyde:NAD+ oxidoreductase (CoA-acetylating) (cytoplasm), EC 1.2.1.10
   NAD + CoA + Acetaldehyde => NADH + Acetyl-CoA + H+  (cytosol)
   Genes: (PA0219) or (PA0366) or (PA0747) or (PA1027) or (PA1601) or (PA2125) or (PA2217) or (PA2378) or (PA3504) or (PA4073) or (PA4189) or (PA4899) or (PA5312)
   Note: PROTEIN_ASSOCIATION: PA0219 or PA0366 or PA0747 or PA1027 or PA1601 or PA2125 or PA2217 or PA2378 or PA3504 or PA4073 or PA4189 or PA4899 or PA5312
PROTEIN_CLASS: 1.2.1.10
SOURCE: Opt208964
DGR: -4.7
DGR_ERROR: 1.6
KEGG: R00228
METACYC: ACETALD-DEHYDROG-RXN.c
BIGG: ACALD|ACALDi
IMO1056: null
KEGG_PATHWAY: Benzoate degradation|Pyruvate metabolism|Dioxin degradation|Xylene degradation
METACYC_PATHWAY: 2-Aminoethylphosphonate-Degradation|AROMATIC-COMPOUNDS-DEGRADATION|Alcohol-Degradation|Amino-Acid-Biosynthesis|Amino-Acid-Degradation|Benzoate-Degradation|Biosynthesis|CARBOXYLATES-DEG|Catechol-Deg

12. Acetaldehyde:NAD+ oxidoreductase (cytoplasm), EC 1.2.1.3, 1.2.1.5
   H2O + NAD + Acetaldehyde => NADH + Acetate + 2 H+  (cytosol)
   Genes: (PA0219) or (PA0366) or (PA0747) or (PA1027) or (PA1601) or (PA2125) or (PA2217) or (PA2378) or (PA3504) or (PA4073) or (PA4189) or (PA4899) or (PA5312)
   Note: PROTEIN_ASSOCIATION: PA0219 or PA0366 or PA0747 or PA1027 or PA1601 or PA2125 or PA2217 or PA2378 or PA3504 or PA4073 or PA4189 or PA4899 or PA5312
PROTEIN_CLASS: 1.2.1.10
SOURCE: iMO1056|Opt208964
DGR: -11.99
DGR_ERROR: 1.36
KEGG: R00710
METACYC: ALDEHYDE-DEHYDROGENASE-NADORNOP+-RXN.c.metaexp.ACET_ACETALD_NAD_NADH|RXN66-3.c
BIGG: ALD2|ALD3|ALDD2x|ALDD2xr
IMO1056: ALDD2x
KEGG_PATHWAY: Glycolysis / Gluconeogenesis|Pyruvate metabolism
METACYC_PATHWAY: Alcohol-Degradation|Degradation|Ethanol-Degradation|PWY66-161|PWY66-162|PWY66-21
MODELSEED_PATHWAY: Scenario:Pyruvate metabolism II/ acetyl-CoA, a

13. (R)-Lactate:NAD+ oxidoreductase, EC 1.1.1.28
   NAD + D-Lactate <=> NADH + Pyruvate + H+  (cytosol)
   Genes: ldhA [PA0927]
   Note: PROTEIN_ASSOCIATION: LdhA
PROTEIN_CLASS: 1.1.1.28
SOURCE: iMO1056|Opt208964
DGR: 6.22
DGR_ERROR: 1.1
KEGG: R00704
METACYC: DLACTDEHYDROGNAD-RXN.c
BIGG: LDH_D|LDH_Dir
IMO1056: LDH_D
KEGG_PATHWAY: Pyruvate metabolism
METACYC_PATHWAY: ALACAT2-PWY|ALANINE-DEG|Amino-Acid-Degradation|Antibiotic-Resistance|Biosynthesis|Carbohydrates-Degradation|Cell-Structure-Biosynthesis|Cell-Wall-Biosynthesis|Degradation|Detoxification|Energy-Metabolism|FERMENTATION-PWY|Fermentation|P122-PWY|PROPFERM-PWY|PWY-5494|PWY-6454|PWY-6901|Pyruvate-Degradation|Sugars-And-Polysaccharides|Vancomycin-Resistnace|Xylose-Degradat

14. pyruvate oxidase, EC 1.2.2.2, 1.2.5.1
   H2O + Pyruvate + Ubiquinone-8 => CO2 + Acetate + Ubiquinol-8  (cytosol)
   Genes: (PA2108) or (poxB [PA5297])
   Note: PROTEIN_ASSOCIATION: PA2108 or PoxB
PROTEIN_CLASS: 1.2.5.1
SOURCE: Opt208964
DGR: -32.87
DGR_ERROR: 2.79
KEGG: null
METACYC: RXN-11496.c.metaexp.CPD-9956_UBIQUINONE-8
BIGG: POX
IMO1056: POX
KEGG_PATHWAY: null
METACYC_PATHWAY: Electron-Transfer|Energy-Metabolism|PYRUVOX-PWY
MODELSEED_PATHWAY: null
REFERENCES: null

15. Glycolate:NADP+ oxidoreductase, EC 1.1.1.26, 1.1.1.79
   NADPH + Glyoxalate + H+ <=> NADP + Glycolate  (cytosol)
   Genes: PA3896
   Note: PROTEIN_ASSOCIATION: PA3896
PROTEIN_CLASS: 1.1.1.79
SOURCE: Opt208964
DGR: 7.68
DGR_ERROR: 1.09
KEGG: R00465
METACYC: GLYOXYLATE-REDUCTASE-NADP+-RXN.c
BIGG: GLYCLTDy|GLYCLTDyr
IMO1056: null
KEGG_PATHWAY: Glyoxylate and dicarboxylate metabolism
METACYC_PATHWAY: null
MODELSEED_PATHWAY: Scenario:Glycolate, glyoxylate interconversions/Phosphoglycolate to Glyoxylate;Scenario:Glycolate, glyoxylate interconversions/Glycoaldehyde to Glyoxylate
REFERENCES: null

16. 3-Phospho-D-glyceroyl phosphate phosphohydrolase, EC 3.6.1.7
   H2O + 1,3-Bisphospho-D-glycerate => Phosphate + 2 H+ + 3-Phosphoglycerate  (cytosol)
   Genes: PA0954
   Note: PROTEIN_ASSOCIATION: PA0954
PROTEIN_CLASS: 3.6.1.7
SOURCE: Opt208964
DGR: 0.08
DGR_ERROR: 0.75
KEGG: R01515
METACYC: null
BIGG: ACYP
IMO1056: null
KEGG_PATHWAY: null
METACYC_PATHWAY: null
MODELSEED_PATHWAY: null
REFERENCES: null

17. alcohol dehydrogenase (ethanol, ubq8)
   Ethanol + Ubiquinone-8 => Acetaldehyde + Ubiquinol-8  (cytosol)
   Genes: (PA2119) or (PA2158) or (PA2188) or (PA2275) or (adhC [PA3629]) or (PA4097) or (adhA [PA5427])
   Note: PROTEIN_ASSOCIATION: PA2119 or PA2158 or PA2188 or PA2275 or AdhC or PA4097 or AdhA
PROTEIN_CLASS: 1.1.5.5
SOURCE: iMO1056
DGR: 156.88
DGR_ERROR: 4.08465
KEGG: null
METACYC: null
BIGG: null
IMO1056: ALCDUBQ8
KEGG_PATHWAY: null
METACYC_PATHWAY: null
MODELSEED_PATHWAY: null
REFERENCES: null

18. alcohol dehydrogenase, forward rxn (ethanol -> acetaldehyde), EC 1.1.2.8
   Ethanol + Pyrroloquinoline-quinone => Acetaldehyde + PQQH2  (cytosol)
   Genes: exaA [PA1982]
   Note: PROTEIN_ASSOCIATION: ExaA
PROTEIN_CLASS: 1.1.2.8
SOURCE: Curation
DGR: -9.02
DGR_ERROR: 0.71
KEGG: R05198
METACYC: null
BIGG: ALCDkt
IMO1056: null
KEGG_PATHWAY: Glycolysis / Gluconeogenesis
METACYC_PATHWAY: null
MODELSEED_PATHWAY: null
REFERENCES: null

19. (S)-lactaldehyde:NAD+ oxidoreductase (cytoplasm), EC 1.2.1.-, 1.2.1.21, 1.2.1.22
   H2O + NAD + L-Lactaldehyde <=> NADH + 2 H+ + L-Lactate  (cytosol)
   Genes: (PA0219) or (PA0366) or (PA0747) or (PA1027) or (PA1601) or (PA2125) or (PA2217) or (PA2378) or (PA3504) or (PA4073) or (PA4189) or (PA4899) or (PA5312)
   Note: PROTEIN_ASSOCIATION: PA0219 or PA0366 or PA0747 or PA1027 or PA1601 or PA2125 or PA2217 or PA2378 or PA3504 or PA4073 or PA4189 or PA4899 or PA5312
PROTEIN_CLASS: 1.2.1.22
SOURCE: iMO1056
DGR: -9.8
DGR_ERROR: 1.18
KEGG: R01446
METACYC: ALDEHYDE-DEHYDROGENASE-NADORNOP+-RXN.c.metaexp.L-LACTATE_LACTALD_NAD_NADH|LACTALDDEHYDROG-RXN.c|RXN-12166.c
BIGG: LCAD|LCADi|LCADm
IMO1056: LCAD
KEGG_PATHWAY: Pyruvate metabolism
METACYC_PATHWAY: Aldehyde-Degradation|Carbohydrates-Degradation|Degradation|Detoxification|Energy-Metabolism|FUC-RHAMCAT-PWY|L-rhamnose-Degradation|Lactaldehyde-Degradation|METHGLYUT-PW

20. (S)-Lactate:ferricytochrome-c 2-oxidoreductase, EC 1.1.2.3
   2 Cytochrome c3+ + L-Lactate => Pyruvate + 2 H+ + 2 Cytochrome c2+  (cytosol)
   Genes: (lldA [PA2382]) or (lldD [PA4771])
   Note: PROTEIN_ASSOCIATION: LldA or LldD
PROTEIN_CLASS: 1.1.2.3
SOURCE: Opt208964
DGR: -8.58
DGR_ERROR: 0.32
KEGG: R00196
METACYC: null
BIGG: L-LACD|L-LACDm|L_LACD
IMO1056: null
KEGG_PATHWAY: Pyruvate metabolism
METACYC_PATHWAY: null
MODELSEED_PATHWAY: Scenario:Lactate utilization/Lactate to Pyruvate
REFERENCES: null

21. L-Lactate dehydrogenase (ubiquinone), EC 1.1.2.3
   L-Lactate + Ubiquinone-8 => Pyruvate + Ubiquinol-8  (cytosol)
   Genes: (lldA [PA2382]) or (lldD [PA4771])
   Note: PROTEIN_ASSOCIATION: LldA or LldD
PROTEIN_CLASS: 1.1.2.3
SOURCE: Opt208964
DGR: -11.22
DGR_ERROR: 2.64
KEGG: null
METACYC: L-LACTDEHYDROGFMN-RXN.c.chlamyexp.CPD-9956_UBIQUINONE-8
BIGG: L-LACD2|L_LACD2
IMO1056: L-LACD2
KEGG_PATHWAY: null
METACYC_PATHWAY: null
MODELSEED_PATHWAY: null
REFERENCES: null

22. L-Lactate dehydrogenase (menaquinone), EC 1.1.2.3
   L-Lactate + Menaquinone 8 => Pyruvate + Menaquinol 8  (cytosol)
   Genes: (lldA [PA2382]) or (lldD [PA4771])
   Note: PROTEIN_ASSOCIATION: LldA or LldD
PROTEIN_CLASS: 1.1.2.3
SOURCE: Opt208964
DGR: 153.23
DGR_ERROR: 4.2
KEGG: null
METACYC: null
BIGG: L-LACD3|L_LACD3
IMO1056: null
KEGG_PATHWAY: null
METACYC_PATHWAY: null
MODELSEED_PATHWAY: null
REFERENCES: null

23. Lactamidase
   H2O + D,L-lactamide => NH3 + L-Lactate  (cytosol)
   Genes: (PA0202) or (PA0704) or (amiE [PA3366]) or (PA4163) or (PA4342)
   Note: PROTEIN_ASSOCIATION: PA0202 or PA0704 or AmiE or PA4163 or PA4342
PROTEIN_CLASS: 3.5.1.4
SOURCE: Curation
DGR: 0
DGR_ERROR: 2
KEGG: null
METACYC: null
BIGG: null
IMO1056: null
KEGG_PATHWAY: null
METACYC_PATHWAY: null
MODELSEED_PATHWAY: null
REFERENCES: null

24. S-(2-Hydroxyacyl)glutathione hydrolase, EC 3.1.2.6
   H2O + (R)-S-Lactoylglutathione => GSH + H+ + D-Lactate  (cytosol)
   Genes: PA1813
   Note: PROTEIN_ASSOCIATION: PA1813
PROTEIN_CLASS: 3.1.2.6
SOURCE: Opt208964
DGR: -5.76
DGR_ERROR: 1.21
KEGG: R01736
METACYC: GLYOXII-RXN.c
BIGG: GLYOX
IMO1056: null
KEGG_PATHWAY: Pyruvate metabolism
METACYC_PATHWAY: Aldehyde-Degradation|Degradation|Detoxification|METHGLYUT-PWY|Methylglyoxal-Detoxification|PWY-5386
MODELSEED_PATHWAY: Scenario:Methylglyoxal Metabolism/GlyceroneP to Methylglyoxal;Scenario:Methylglyoxal Metabolism/Methylglyoxal to Lactate
REFERENCES: null

25. (R)-S-Lactoylglutathione methylglyoxal-lyase (isomerizing), EC 4.4.1.5
   GSH + 2-Oxopropanal <=> (R)-S-Lactoylglutathione  (cytosol)
   Genes: (gloA2 [PA0710]) or (gloA1 [PA3524]) or (gloA3 [PA5111])
   Note: PROTEIN_ASSOCIATION: GloA2 or GloA1 or GloA3
PROTEIN_CLASS: 4.4.1.5
SOURCE: iMO1056|Opt208964
DGR: 10.27
DGR_ERROR: 1.12
KEGG: R02530
METACYC: GLYOXI-RXN.c
BIGG: GLO1|LGTHL
IMO1056: LGTHL
KEGG_PATHWAY: Pyruvate metabolism
METACYC_PATHWAY: Aldehyde-Degradation|Degradation|Detoxification|METHGLYUT-PWY|Methylglyoxal-Detoxification|PWY-5386
MODELSEED_PATHWAY: Scenario:Methylglyoxal Metabolism/GlyceroneP to Methylglyoxal;Scenario:Methylglyoxal Metabolism/Methylglyoxal to Lactate
REFERENCES: null

Genes: lldA, lldD, ppsA, lpdG, PA3415, aceE, PA4152, aceF, lpdV, lpd3, PA3416, PA3417, PA4150, acoB, PA5046, PA4872, acsA, PA2555, PA3568, acsB, PA0954, ppc, PA3896, glcB, ldhA, adhC, adhA, PA1813, gloA2, gloA1, gloA3, PA2108, poxB, PA2119, PA2158, PA2188, PA2275, PA4097, exaA, PA0219, PA0366, PA0747, PA1027, PA1601, PA2125, PA2217, PA2378, PA3504, PA4073, PA4189, PA4899, PA5312, PA0202, PA0704, amiE, PA4163, PA4342

Subsystem: Pyruvate metabolism